Oleispira_sp_MAG_03_testmultiplegenomes (TheMEMOLab/SalmonMicrobialGenomeAtlas_SMGA): beta-Alanine metabolism
Organism: an organism or community that the file does not name
3 reactions and 4 genes.
The model file names no subsystems; reactions are grouped by the subsystem or pathway that their identifiers have in BiGG, VMH, KEGG or MetaCyc, so a group may be only a fragment of its pathway.

reaction | equation | compartment | EC | gene rule | PMID
L aspartate 1 carboxy lyase beta alanine forming | H+ + L-Aspartate => CO2 + Beta-Alanine | cytosol | 4.1.1.11, 4.1.1.15 | Oleispira_sp._MAG_03__testmultiplegenomes.RAST.CDS.1700 | -
3 aminopropanal NAD plus oxidoreductase | 2 H+ + NADH + Beta-Alanine <=> H2O + NAD+ + Beta-Aminopropion aldehyde | cytosol | 1.2.1.-, 1.2.1.19, 1.2.1.3 | Oleispira_sp._MAG_03__testmultiplegenomes.RAST.CDS.321 or Oleispira_sp._MAG_03__testmultiplegenomes.RAST.CDS.2709 | -
Pantoate beta alanine ligase AMP forming | ATP + Beta-Alanine + pant_R => 2 H+ + Diphosphate + AMP + pnto_R | cytosol | 6.3.2.1 | Oleispira_sp._MAG_03__testmultiplegenomes.RAST.CDS.1701 | -